AGORA2 Streptococcus agalactiae FSL S3 222: Reactions with no subsystem
Organism: Streptococcus agalactiae FSL S3 222
14 reactions and 18 genes.

1. ATP synthase (four protons for one ATP), EC 3.6.3.14
   ADP [cytosol] + 4 proton [extracellular space] + hydrogenphosphate [cytosol] → ATP [cytosol] + Water [cytosol] + 3 proton [cytosol]
   Genes: SAG0020_RS0107835 and SAG0020_RS0107840 and unknown gene and SAG0020_RS0107845 and (QOR44_RS04140 [WP_000068053.1] or SAG0020_RS0107825) and unknown genes and SAG0020_RS0107830
   MetaNetX MNXR81785

2. cytochrome oxidase bd (ubiquinol-8: 2 protons), EC 1.10.3.14
   2 proton [cytosol] + 0.5 O2 [cytosol] + Ubiquinol-8 [cytosol] → Water [cytosol] + 2 proton [extracellular space] + Ubiquinone-8 [cytosol]
   Genes: 1154780.3.1271_17.peg or 1154780.3.1272.peg
   MetaNetX MNXR55178

3. flavin reductase (NAD), EC 1.5.1.36, 1.5.1.41
   proton + Nicotinamide adenine dinucleotide - reduced + Riboflavin → Nicotinamide adenine dinucleotide + Reduced riboflavin  (cytosol)
   Genes: SAG0020_RS0107290
   MetaNetX MNXR82867

4. ferredoxin oxidoreductase, EC 1.18.1.2
   Reduced ferredoxin + Nicotinamide adenine dinucleotide phosphate ⇌ Oxidized ferredoxin + proton + Nicotinamide adenine dinucleotide phosphate - reduced  (cytosol)
   Genes: WP_001044162.1
   MetaNetX MNXR2293

5. hydrogenase (ubiquinone-8: 2 protons), EC 1.12.99.6
   Hydrogen [cytosol] + 2 proton [cytosol] + Ubiquinone-8 [cytosol] → 2 proton [extracellular space] + Ubiquinol-8 [cytosol]
   Genes: unknown genes and (WP_017767229.1 or SAG0020_RS0106520) and unknown genes
   MetaNetX MNXR69266

6. NADH dehydrogenase (ubiquinone-8 ), EC 1.6.5.3
   proton + Nicotinamide adenine dinucleotide - reduced + Ubiquinone-8 → Nicotinamide adenine dinucleotide + Ubiquinol-8  (cytosol)
   Genes: SAG0020_RS0102120 or WP_017644134.1 or SAG0020_RS0106515 or QOR44_RS02615 [WP_000367664.1]
   MetaNetX MNXR83430

7. NADH dehydrogenase (ubiquinone-8 & 3.5 protons), EC 1.6.5.3
   4.5 proton [cytosol] + Nicotinamide adenine dinucleotide - reduced [cytosol] + Ubiquinone-8 [cytosol] → 3.5 proton [extracellular space] + Nicotinamide adenine dinucleotide [cytosol] + Ubiquinol-8 [cytosol]
   Genes: nox [WP_000036813.1]
   MetaNetX MNXR83431

8. NADH dehydrogenase (demethylmenaquinone-8 & 2.8 protons), EC 1.6.5.3
   2-Demethylmenaquinone 8 [cytosol] + 3.8 proton [cytosol] + Nicotinamide adenine dinucleotide - reduced [cytosol] → 2-Demethylmenaquinol 8 [cytosol] + 2.8 proton [extracellular space] + Nicotinamide adenine dinucleotide [cytosol]
   Genes: nox [WP_000036813.1]
   MetaNetX MNXR69517

9. NADH dehydrogenase (demethylmenaquinone-8 & 0 protons), EC 1.6.5.3
   2-Demethylmenaquinone 8 + proton + Nicotinamide adenine dinucleotide - reduced → 2-Demethylmenaquinol 8 + Nicotinamide adenine dinucleotide  (cytosol)
   Genes: QOR44_RS02615 [WP_000367664.1] or SAG0020_RS0106515 or SAG0020_RS0102120 or WP_017644134.1
   MetaNetX MNXR26765

10. sn-glycerol 3-phosphate:quinone oxidoreductase
   Glycerol 3-phosphate + Chinone ⇌ Dihydroxyacetone phosphate + Hydroquinone  (cytosol)
   Genes: WP_000166109.1

11. cytochrome oxidase bd (menaquinol-8: 2 protons), EC 1.10.3.12
   2 proton [cytosol] + Menaquinol 8 [cytosol] + 0.5 O2 [cytosol] → Water [cytosol] + 2 proton [extracellular space] + Menaquinone 8 [cytosol]
   Genes: 1154780.3.1271_17.peg or 1154780.3.1272.peg
   MetaNetX MNXR68616

12. NADH dehydrogenase (menaquinone-8 & 0 protons), EC 1.6.5.3
   proton + Menaquinone 8 + Nicotinamide adenine dinucleotide - reduced → Menaquinol 8 + Nicotinamide adenine dinucleotide  (cytosol)
   Genes: WP_017644134.1 or SAG0020_RS0102120 or SAG0020_RS0106515 or QOR44_RS02615 [WP_000367664.1]
   MetaNetX MNXR83428

13. NADH dehydrogenase (menaquinone-8 & 2 protons), EC 1.6.5.3
   3 proton [cytosol] + Menaquinone 8 [cytosol] + Nicotinamide adenine dinucleotide - reduced [cytosol] → 2 proton [extracellular space] + Menaquinol 8 [cytosol] + Nicotinamide adenine dinucleotide [cytosol]
   Genes: nox [WP_000036813.1]
   MetaNetX MNXR69516

14. bio1
   0.0079397 10-Formyltetrahydrofolate + 0.0079397 2-Demethylmenaquinone 8 + 0.0079397 5-Methyltetrahydrofolate + 0.0079397 acyl carrier protein + 0.0018061 Peptidoglycan polymer (n subunits) + 0.0079397 Adenosylcobalamin + 0.0018061 Anteisoheptadecanoyllipoteichoic acid (n=24), linked, unsubstituted + 0.0018061 Anteisoheptadecanoyllipoteichoic acid (n=24), linked, N-acetyl-D-glucosamine + 0.0018061 Anteisoheptadecanoyllipoteichoic acid (n=24), linked, D-alanine substituted + 0.0018061 Anteisoheptadecanoyllipoteichoic acid (n=24), linked, glucose substituted + 0.26756 L-alanine + 0.0079397 S-Adenosyl-L-methionine + 0.1934 L-arginine + 0.14833 L-asparagine + 0.14833 L-aspartate + 41.2914 ATP + 0.0079397 calcium(2+) + 0.0079397 Chloride + 0.0085871 cardiolipin (tetraoctadecanoyl, n-C18:0) + 0.0085871 cardiolipin (14-methyl-hexadecanoyl, anteiso-C17) + 0.0085871 cardiolipin (15-methyl-hexadecanoyl, iso-C17) + 0.0079397 Coenzyme A + 0.0079397 Co2+ + 0.026124 CTP + 0.0079397 Cu2+ + 0.056954 L-cysteine + 0.017363 dATP + 0.0095146 dCTP + 0.0095146 dGTP + DNA replication + 0.017363 dTTP + 0.0079397 Flavin adenine dinucleotide oxidized + 0.0079397 Fe2+ + 0.0079397 Fe3+ + 0.261 L-glutamine + 0.261 L-glutamate + 0.40933 Glycine + 0.0018061 glycerol teichoic acid (n=45), linked, unsubstituted + 0.0018061 glycerol teichoic acid (n=45), linked, D-ala substituted + 0.0018061 glycerol teichoic acid (n=45), linked, glucose substituted + 0.0079397 Reduced glutathione + 0.042403 GTP + 41.257 proton + 0.081948 L-histidine + 0.0018061 Isoheptadecanoyllipoteichoic acid (n=24), linked, unsubstituted + 0.0018061 Isoheptadecanoyllipoteichoic acid (n=24), linked, N-acetyl-D-glucosamine + 0.0018061 Isoheptadecanoyllipoteichoic acid (n=24), linked, D-alanine substituted + 0.0018061 Isoheptadecanoyllipoteichoic acid (n=24), linked, glucose substituted + 0.27043 L-isoleucine + 0.0079397 potassium + 0.34746 L-leucine + 0.3237 L-lysine + 0.1135 L-methionine + 0.0079397 magnesium + 0.0079397 Mn2+ + 0.0079397 Menaquinone 8 + 0.0079397 Nicotinamide adenine dinucleotide + 0.0079397 Nicotinamide adenine dinucleotide phosphate + 0.0085871 phosphatidylethanolamine (dioctadecanoyl, n-C18:0) + 0.0085871 Phosphatidylethanolamine (14-methyl-hexadecanoyl, anteiso-C17) + 0.0085871 Phosphatidylethanolamine (15-methyl-hexadecanoyl, iso-C17) + 0.0085871 Phosphatidylglycerol (dioctadecanoyl, n-C18:0) + 0.0085871 Phosphatidylglycerol (14-methyl-hexadecanoyl, anteiso-C17) + 0.0085871 Phosphatidylglycerol (15-methyl-hexadecanoyl, iso-C17) + 0.17619 L-phenylalanine + 0.0079397 Protoheme + 0.16103 L-proline + Protein biosynthesis + 0.0079397 Putrescine + 0.0079397 Pyridoxal 5-phosphate + 0.0079397 Ubiquinone-8 + 0.0079397 Riboflavin + RNA transcription + 0.21675 L-serine + 0.0079397 Siroheme + 0.0079397 sulfate + 0.0079397 Spermidine + 0.0018061 Stearoyllipoteichoic acid (n=24), linked, unsubstituted + 0.0018061 Stearoyllipoteichoic acid (n=24), linked, N-acetyl-D-glucosamine + 0.0018061 Stearoyllipoteichoic acid (n=24), linked, D-alanine substituted + 0.0018061 Stearoyllipoteichoic acid (n=24), linked, glucose substituted + 0.0018061 minor teichoic acid (acetylgalactosamine glucose phosphate, n=30) + 0.0079397 5,6,7,8-Tetrahydrofolate + 0.0079397 Thiamine diphosphate + 0.18684 L-threonine + 0.054496 L-tryptophan + 0.11104 L-tyrosine + 0.0018061 Undecaprenyl diphosphate + 0.028225 UTP + 0.30772 L-valine + 0.0079397 Zinc → 0.0072242 Peptidoglycan polymer (n-1 subunits) + 41.257 ADP + 0.0079397 apoprotein + Produced biomass + 0.0079397 Cobinamide + 0.0079397 5,6-Dimethylbenzimidazole + 45.354 Water + 41.2491 hydrogenphosphate + 0.1849 Diphosphate  (cytosol)

Genes: SAG0020_RS0107835, SAG0020_RS0107840, SAG0020_RS0107845, QOR44_RS04140, SAG0020_RS0107825, SAG0020_RS0107830, 1154780.3.1271_17.peg, 1154780.3.1272.peg, SAG0020_RS0107290, WP_001044162.1, WP_017767229.1, SAG0020_RS0106520, WP_017644134.1, SAG0020_RS0102120, SAG0020_RS0106515, QOR44_RS02615, nox, WP_000166109.1